Folate metabolism in Streptococcus agalactiae STIR CD 09
Subsystem of AGORA2 Streptococcus agalactiae STIR CD 09, a genome-scale metabolic model of Streptococcus agalactiae STIR CD 09, version 2.01. It holds 29 reactions and 25 genes.

1. 4-amino-4-deoxychorismate synthase (ADCS), EC 2.6.1.85
   chorismate + L-glutamine -> 4-amino-4-deoxychorismate + L-glutamate  (cytosol)
   Genes: 1154846.3.417_22.peg or 1154846.3.906_21.peg

2. 4-aminobenzoate synthase (ADCL), EC 4.1.3.38
   4-amino-4-deoxychorismate -> 4-Aminobenzoate + H+ + Pyruvate  (cytosol)
   Genes: 1154846.3.417_22.peg

3. dihydropteroate synthase (DHPS), EC 2.5.1.15
   2-Amino-4-hydroxy-6-hydroxymethyl-7,8-dihydropteridine + 4-Aminobenzoate -> Dihydropteroate + H2O  (cytosol)
   Genes: (WP_000690154.1 or SAG0122_RS115610) or WP_000772017.1

4. dihydrofolate synthase (DHFS), EC 6.3.2.12
   ATP + Dihydropteroate + L-glutamate -> ADP + 7,8-Dihydrofolate + H+ + phosphate  (cytosol)
   Genes: 1154846.3.704_11_19.peg

5. dihydrofolate reductase (DHFOR2), EC 1.5.1.3
   7,8-Dihydrofolate + NADP+ <-> Folate + NADPH  (cytosol)
   Genes: QOR44_RS06445 or SAG0122_RS111385

6. Dihydrofolate Reductase (DHFR), EC 1.5.1.3
   7,8-Dihydrofolate + H+ + NADPH <-> NADP+ + 5,6,7,8-Tetrahydrofolate  (cytosol)
   Genes: 1154846.3.1673_12.peg

7. 5-Formyltetrahydrofolate:L-glutamate N-formiminotransferase (5MTHFGLUNFT)
   5-formyltetrahydrofolate(2-) + L-glutamate <-> H+ + N-Formyl-L-glutamate + 5,6,7,8-Tetrahydrofolate  (cytosol)
   Genes: WP_000163892.1 or SAG0122_RS113735

8. TetrahydrofolateL-glutamate gamma-ligase (ADP-forming) (FPGS_tm), EC 6.3.2.17
   ATP + L-glutamate + 5,6,7,8-Tetrahydrofolate -> ADP + H+ + phosphate + Tetrahydrofolyl-[Glu](2)  (cytosol)
   Genes: 1154846.3.704_11_19.peg

9. Formate-Tetrahydrofolate Ligase (FTHFL), EC 6.3.2.17
   ATP + Formate + 5,6,7,8-Tetrahydrofolate -> 10-Formyltetrahydrofolate + ADP + phosphate  (cytosol)
   Genes: WP_000845317.1 or SAG0122_RS115885

10. Folylpolyglutamate Synthetase (10Fthf) (FPGS7), EC 6.3.2.17
   10-Formyltetrahydrofolate + ATP + 4 L-glutamate -> 10-formyltetrahydrofolate-[Glu](5) + ADP + 3 H2O + H+ + phosphate  (cytosol)
   Genes: (SAG0122_RS115600 or WP_000222121.1) and SAG0122_RS115600

11. Methenyltetrahydrofolate Cyclohydrolase (MTHFC), EC 3.5.4.9
   H2O + 5,10-Methenyltetrahydrofolate <-> 10-Formyltetrahydrofolate + H+  (cytosol)
   Genes: (SAG0122_RS115885 or WP_000845317.1) or (SAG0122_RS114570 and SAG0122_RS114570)

12. Glutamate formiminotransferase (EC 2.1.2.5) @ Glutamate formyltransferase (GLUFORT)
   5-Formiminotetrahydrofolate + L-glutamate <-> N-Formimidoyl-L-glutamate + H+ + 5,6,7,8-Tetrahydrofolate  (cytosol)
   Genes: WP_000163892.1 or SAG0122_RS113735

13. Glycine Cleavage System (GLYCL), EC 2.1.2.10
   Glycine + NAD+ + 5,6,7,8-Tetrahydrofolate -> CO2 + 5,10-Methylenetetrahydrofolate + NADH + Ammonium  (cytosol)
   Genes: WP_000685107.1 or SAG0122_RS118220

14. methylenetetrahydrofolate reductase NADPH2 (METFR), EC 1.5.1.20
   5-Methyltetrahydrofolate + NADP+ <-> 2 H+ + 5,10-Methylenetetrahydrofolate + NADPH  (cytosol)

15. Methylenetetrahydrofolate Dehydrogenase (NADP) (MTHFD), EC 1.5.1.5
   5,10-Methylenetetrahydrofolate + NADP+ <-> 5,10-Methenyltetrahydrofolate + NADPH  (cytosol)
   Genes: SAG0122_RS114570 and SAG0122_RS114570

16. aminomethyltransferase (FOMETR)
   5-formyltetrahydrofolate(2-) + H+ <-> H2O + 5,10-Methenyltetrahydrofolate  (cytosol)
   Genes: SAG0122_RS118220 or WP_000685107.1

17. rxn03005 (THFHL)
   N2-Formyl-N1-(5-phospho-D-ribosyl)glycinamide + 2 H+ + 5,6,7,8-Tetrahydrofolate <-> N1-(5-Phospho-D-ribosyl)glycinamide + H2O + 5,10-Methenyltetrahydrofolate  (cytosol)
   Genes: WP_000685107.1 or SAG0122_RS118220

18. dihydropteroate synthase (FOLD3), EC 2.5.1.15
   2-Amino-4-hydroxy-6-hydroxymethyl-7,8-dihydropteridine diphosphate + 4-Aminobenzoate -> Dihydropteroate + Diphosphate  (cytosol)
   Genes: 1154846.3.702.peg

19. alkaline phosphatase (Dihydroneopterin) (AKP1), EC 3.1.3.1
   7,8-dihydroneopterin 3-triphosphate(4-) + 3 H2O -> Dihydroneopterin + 2 H+ + 3 phosphate  (cytosol)
   Genes: WP_000721260.1

20. dihydroneopterin aldolase (DHNPA), EC 4.1.2.25
   Dihydroneopterin -> 2-Amino-4-hydroxy-6-hydroxymethyl-7,8-dihydropteridine + glycolaldehyde  (cytosol)
   Genes: 1154846.3.701_7.peg

21. 2-amino-4-hydroxy-6-hydroxymethyldihydropteridine diphosphokinase (HPPK), EC 2.7.6.3
   2-Amino-4-hydroxy-6-hydroxymethyl-7,8-dihydropteridine + ATP -> 2-Amino-4-hydroxy-6-hydroxymethyl-7,8-dihydropteridine diphosphate + AMP + H+  (cytosol)
   Genes: 1154846.3.700.peg

22. Meso-diaminopimelate D-dehydrogenase (DAPMDH), EC 1.4.1.16
   meso-2,6-Diaminoheptanedioate + H2O + NADP+ <-> H+ + L-2-Amino-6-oxopimelate + NADPH + Ammonium  (cytosol)

23. Dihydroneopterin triphosphate pyrophosphatase (DNTPPA), EC 3.6.1.-
   7,8-dihydroneopterin 3-triphosphate(4-) + H2O -> Dihydroneopterin monophosphate + H+ + Diphosphate  (cytosol)

24. Dihydroneopterin monophosphate dephosphorylase (DNMPPA), EC 3.6.1.-
   Dihydroneopterin monophosphate + H2O -> Dihydroneopterin + phosphate  (cytosol)

25. 5-Formethyltetrahydrofolate Cyclo-Ligase (FTHFCL), EC 6.3.3.2
   5-formyltetrahydrofolate(2-) + ATP -> ADP + 5,10-Methenyltetrahydrofolate + phosphate  (cytosol)
   Genes: SAG0122_RS117875 or WP_000412410.1

26. GTP 7, 8-8, 9-Dihydrolase (r0120), EC 3.5.4.16
   GTP + H2O -> Formamidopyrimidine nucleoside triphosphate  (cytosol)
   Genes: SAG0122_RS115605

27. Formamidopyrimidine Nucleoside Triphosphate 7, 8-8, 9-Dihydrolase (r0775), EC 3.5.4.16
   Formamidopyrimidine nucleoside triphosphate + H2O -> 2,5-Diaminopyrimidine nucleoside triphosphate + Formate + H+  (cytosol)
   Genes: SAG0122_RS115605

28. GTP 7, 8-8, 9-Dihydrolase (r0777), EC 3.5.4.16
   2,5-Diaminopyrimidine nucleoside triphosphate -> 2,5-Diamino-6-(5-triphosphoryl-3,4-trihydroxy-2-oxopentyl)- amino-4-oxopyrimidine  (cytosol)
   Genes: SAG0122_RS115605

29. 2-Amino-4-Hydroxy-6- (Erythro-1, 2, 3-Trihydroxypropyl) Dihydropteridine Triphosphate 7, 8-8, 9-Dihydrolase (r0708), EC 3.5.4.16
   7,8-dihydroneopterin 3-triphosphate(4-) + H2O -> 2,5-Diamino-6-(5-triphosphoryl-3,4-trihydroxy-2-oxopentyl)- amino-4-oxopyrimidine  (cytosol)
   Genes: SAG0122_RS115605

Genes: WP_000163892.1, SAG0122_RS113735, 1154846.3.417_22.peg, 1154846.3.906_21.peg, WP_000721260.1, QOR44_RS06445, SAG0122_RS111385, 1154846.3.1673_12.peg, 1154846.3.704_11_19.peg, 1154846.3.701_7.peg, WP_000690154.1, SAG0122_RS115610, WP_000772017.1, 1154846.3.702.peg, SAG0122_RS118220, WP_000685107.1, SAG0122_RS115600, WP_000222121.1, SAG0122_RS117875, WP_000412410.1, WP_000845317.1, SAG0122_RS115885, 1154846.3.700.peg, SAG0122_RS114570, SAG0122_RS115605